GCA_000297775.1 (dienerlab/2026_strain_course): L-valine degradation III (oxidative Stickland reaction)
Organism: an organism or community that the file does not name
3 reactions and 1 gene.

- 2-Oxoglutarate + L-Leucine ⇌ L-Glutamate + 4MOP in the cytosol. L-Leucine:2-oxoglutarate aminotransferase (EC 2.6.1.6, 2.6.1.42), encoded by JH815513_1_412.
- 2-Oxoglutarate + L-Valine ⇌ L-Glutamate + 3-Methyl-2-oxobutanoate in the cytosol. L-Valine:2-oxoglutarate aminotransferase (EC 2.6.1.6, 2.6.1.42), encoded by JH815513_1_412.
- 2-Oxoglutarate + L-Isoleucine ⇌ L-Glutamate + 3MOP in the cytosol. L-Isoleucine:2-oxoglutarate aminotransferase (EC 2.6.1.6, 2.6.1.42), encoded by JH815513_1_412.